One subsystem of AGORA2 Capnocytophaga ochracea F0287, a genome-scale metabolic model of Capnocytophaga ochracea F0287, version 2.01: 28 reactions and 27 genes.

reaction | equation | compartment | EC | gene rule | PMID
5-Formyltetrahydrofolate:L-glutamate N-formiminotransferase | 5-formyltetrahydrofolate(2-) + L-glutamate <-> H+ + N-Formyl-L-glutamate + 5,6,7,8-Tetrahydrofolate | cytosol | - | WP_002670916.1 or HMPREF1977_RS00215 | -
Dihydrofolate Reductase | 7,8-Dihydrofolate + H+ + NADPH <-> NADP+ + 5,6,7,8-Tetrahydrofolate | cytosol | 1.5.1.3 | 873517.3.1148_12.peg | -
TetrahydrofolateL-glutamate gamma-ligase (ADP-forming) | ATP + L-glutamate + 5,6,7,8-Tetrahydrofolate -> ADP + H+ + phosphate + Tetrahydrofolyl-[Glu](2) | cytosol | 6.3.2.17 | 873517.3.292_11_19.peg | -
Formate-Tetrahydrofolate Ligase | ATP + Formate + 5,6,7,8-Tetrahydrofolate -> 10-Formyltetrahydrofolate + ADP + phosphate | cytosol | 6.3.2.17 | HMPREF1977_RS06595 or WP_002673720.1 | -
Folylpolyglutamate Synthetase (10Fthf) | 10-Formyltetrahydrofolate + ATP + 4 L-glutamate -> 10-formyltetrahydrofolate-[Glu](5) + ADP + 3 H2O + H+ + phosphate | cytosol | 6.3.2.17 | (HMPREF1977_RS02985 or WP_002672088.1) and HMPREF1977_RS02985 | -
Methenyltetrahydrofolate Cyclohydrolase | H2O + 5,10-Methenyltetrahydrofolate <-> 10-Formyltetrahydrofolate + H+ | cytosol | 3.5.4.9 | (WP_002673720.1 or HMPREF1977_RS06595) or (HMPREF1977_RS01880 and HMPREF1977_RS01880) | -
Glutamate formiminotransferase (EC 2.1.2.5) @ Glutamate formyltransferase | 5-Formiminotetrahydrofolate + L-glutamate <-> N-Formimidoyl-L-glutamate + H+ + 5,6,7,8-Tetrahydrofolate | cytosol | 2.1.2.5 | WP_002670916.1 or HMPREF1977_RS00215 | -
Glycine Cleavage System | Glycine + NAD+ + 5,6,7,8-Tetrahydrofolate -> CO2 + 5,10-Methylenetetrahydrofolate + NADH + Ammonium | cytosol | 2.1.2.10 | HMPREF1977_RS08120 or WP_034556359.1 | -
methylenetetrahydrofolate reductase NADPH2 | 5-Methyltetrahydrofolate + NADP+ <-> 2 H+ + 5,10-Methylenetetrahydrofolate + NADPH | cytosol | 1.5.1.20 | HMPREF1977_RS06415 | -
Methylenetetrahydrofolate Dehydrogenase (NADP) | 5,10-Methylenetetrahydrofolate + NADP+ <-> 5,10-Methenyltetrahydrofolate + NADPH | cytosol | 1.5.1.5 | HMPREF1977_RS01880 and HMPREF1977_RS01880 | -
aminomethyltransferase | 5-formyltetrahydrofolate(2-) + H+ <-> H2O + 5,10-Methenyltetrahydrofolate | cytosol | - | WP_034556359.1 or HMPREF1977_RS08120 | -
rxn03005 | N2-Formyl-N1-(5-phospho-D-ribosyl)glycinamide + 2 H+ + 5,6,7,8-Tetrahydrofolate <-> N1-(5-Phospho-D-ribosyl)glycinamide + H2O + 5,10-Methenyltetrahydrofolate | cytosol | - | WP_034556359.1 or HMPREF1977_RS08120 | -
4-aminobenzoate synthase | 4-amino-4-deoxychorismate -> 4-Aminobenzoate + H+ + Pyruvate | cytosol | 4.1.3.38 | 873517.3.1217.peg | -
dihydropteroate synthase | 2-Amino-4-hydroxy-6-hydroxymethyl-7,8-dihydropteridine + 4-Aminobenzoate -> Dihydropteroate + H2O | cytosol | 2.5.1.15 | (HMPREF1977_RS03795 or WP_002672486.1) or WP_034556195.1 | -
dihydrofolate synthase | ATP + Dihydropteroate + L-glutamate -> ADP + 7,8-Dihydrofolate + H+ + phosphate | cytosol | 6.3.2.12 | 873517.3.292_11_19.peg | -
dihydrofolate reductase | 7,8-Dihydrofolate + NADP+ <-> Folate + NADPH | cytosol | 1.5.1.3 | WP_002673802.1 or HMPREF1977_RS06775 | -
dihydropteroate synthase | 2-Amino-4-hydroxy-6-hydroxymethyl-7,8-dihydropteridine diphosphate + 4-Aminobenzoate -> Dihydropteroate + Diphosphate | cytosol | 2.5.1.15 | 873517.3.461.peg | -
alkaline phosphatase (Dihydroneopterin) | 7,8-dihydroneopterin 3-triphosphate(4-) + 3 H2O -> Dihydroneopterin + 2 H+ + 3 phosphate | cytosol | 3.1.3.1 | HMPREF1977_RS06340 or WP_002673621.1 | -
dihydroneopterin aldolase | Dihydroneopterin -> 2-Amino-4-hydroxy-6-hydroxymethyl-7,8-dihydropteridine + glycolaldehyde | cytosol | 4.1.2.25 | 873517.3.1650_7.peg | -
2-amino-4-hydroxy-6-hydroxymethyldihydropteridine diphosphokinase | 2-Amino-4-hydroxy-6-hydroxymethyl-7,8-dihydropteridine + ATP -> 2-Amino-4-hydroxy-6-hydroxymethyl-7,8-dihydropteridine diphosphate + AMP + H+ | cytosol | 2.7.6.3 | 873517.3.1227.peg | -
Meso-diaminopimelate D-dehydrogenase | meso-2,6-Diaminoheptanedioate + H2O + NADP+ <-> H+ + L-2-Amino-6-oxopimelate + NADPH + Ammonium | cytosol | 1.4.1.16 | 873517.3.489.peg | -
Dihydroneopterin triphosphate pyrophosphatase | 7,8-dihydroneopterin 3-triphosphate(4-) + H2O -> Dihydroneopterin monophosphate + H+ + Diphosphate | cytosol | 3.6.1.- | - | -
Dihydroneopterin monophosphate dephosphorylase | Dihydroneopterin monophosphate + H2O -> Dihydroneopterin + phosphate | cytosol | 3.6.1.- | - | -
5-Formethyltetrahydrofolate Cyclo-Ligase | 5-formyltetrahydrofolate(2-) + ATP -> ADP + 5,10-Methenyltetrahydrofolate + phosphate | cytosol | 6.3.3.2 | WP_002671664.1 or HMPREF1977_RS01955 | -
GTP 7, 8-8, 9-Dihydrolase | GTP + H2O -> Formamidopyrimidine nucleoside triphosphate | cytosol | 3.5.4.16 | HMPREF1977_RS04495 | -
Formamidopyrimidine Nucleoside Triphosphate 7, 8-8, 9-Dihydrolase | Formamidopyrimidine nucleoside triphosphate + H2O -> 2,5-Diaminopyrimidine nucleoside triphosphate + Formate + H+ | cytosol | 3.5.4.16 | HMPREF1977_RS04495 | -
GTP 7, 8-8, 9-Dihydrolase | 2,5-Diaminopyrimidine nucleoside triphosphate -> 2,5-Diamino-6-(5-triphosphoryl-3,4-trihydroxy-2-oxopentyl)- amino-4-oxopyrimidine | cytosol | 3.5.4.16 | HMPREF1977_RS04495 | -
2-Amino-4-Hydroxy-6- (Erythro-1, 2, 3-Trihydroxypropyl) Dihydropteridine Triphosphate 7, 8-8, 9-Dihydrolase | 7,8-dihydroneopterin 3-triphosphate(4-) + H2O -> 2,5-Diamino-6-(5-triphosphoryl-3,4-trihydroxy-2-oxopentyl)- amino-4-oxopyrimidine | cytosol | 3.5.4.16 | HMPREF1977_RS04495 | -

Genes: WP_002670916.1, HMPREF1977_RS00215, 873517.3.1217.peg, HMPREF1977_RS06340, WP_002673621.1, 873517.3.489.peg, WP_002673802.1, HMPREF1977_RS06775, 873517.3.1148_12.peg, 873517.3.292_11_19.peg, 873517.3.1650_7.peg, HMPREF1977_RS03795, WP_002672486.1, WP_034556195.1, 873517.3.461.peg, WP_034556359.1, HMPREF1977_RS08120, HMPREF1977_RS02985, WP_002672088.1, WP_002671664.1, HMPREF1977_RS01955, HMPREF1977_RS06595, WP_002673720.1, 873517.3.1227.peg, HMPREF1977_RS06415, HMPREF1977_RS01880, HMPREF1977_RS04495

Subsystem: Folate metabolism